One subsystem of Micromonas_commoda_SEED_model (dengxiao01/model_contorl), a genome-scale metabolic model of Micromonas commoda: 59 reactions and 20 genes.
The model file names no subsystems; reactions are grouped by the subsystem or pathway that their identifiers have in BiGG, VMH, KEGG or MetaCyc, so a group may be only a fragment of its pathway.

- H2O + UDP → Phosphate + 2 H+ + UMP in the cytosol_0. UDP phosphohydrolase (EC 3.6.1.5, 3.6.1.6), encoded by 84198 or 98133.
- ATP + H+ + UMP ⇌ ADP + UDP in the cytosol_0. ATP UMP phosphotransferase (EC 2.7.4.14, 2.7.4.22, 2.7.4.4), encoded by 88986.
- H2O + UMP ⇌ Phosphate + Uridine in the cytosol_0. Uridine 5'-monophosphate phosphohydrolase (EC 3.1.3.5), encoded by 106294.
- H2O + Uridine ⇌ Uracil + beta-D-Ribofuranose in the cytosol_0. Uridine ribohydrolase (EC 3.2.2.3), encoded by unknown gene.
- H2O + UDP → Phosphate + 2 H+ + UMP in the Golgi_0. UDP phosphohydrolase g0 (EC 3.6.1.5, 3.6.1.6), encoded by 84198 or 98133.
- ATP + UDP ⇌ ADP + UTP in the cytosol_0. ATP UDP phosphotransferase (EC 2.7.4.6), encoded by 98189 or 88956.
- H2O + UTP → Phosphate + UDP + H+ in the cytosol_0. UTP phosphohydrolase (EC 3.6.1.15, 3.6.1.39, 3.6.1.5), encoded by 84198 or 98133.
- H2O + ATP + L-Glutamine + UTP → ADP + Phosphate + L-Glutamate + CTP + 2 H+ in the cytosol_0. UTP L glutamine amido ligase ADP forming (EC 6.3.4.2), encoded by 55251.
- H2O + CTP → Phosphate + H+ + CDP in the cytosol_0. CTP phosphohydrolase (EC 3.6.1.15, 3.6.1.5), encoded by 84198 or 98133.
- ATP + CMP + H+ ⇌ ADP + CDP in the cytosol_0. ATP:CMP phosphotransferase (EC 2.7.4.14, 2.7.4.25), encoded by 88986.
- H2O + CDP → Phosphate + CMP + 2 H+ in the cytosol_0. CDP phosphohydrolase (EC 3.6.1.5, 3.6.1.6), encoded by 84198 or 98133.
- ATP + CDP ⇌ ADP + CTP in the cytosol_0. ATP CDP phosphotransferase (EC 2.7.4.6), encoded by 98189 or 88956.
- ATP + UDP ⇌ ADP + UTP in the stroma_0. ATP UDP phosphotransferase d0 (EC 2.7.4.6), encoded by 98189 or 88956.
- ATP + UDP ⇌ ADP + UTP in the mitochondria_0. ATP UDP phosphotransferase m0 (EC 2.7.4.6), encoded by 98189 or 88956.
- ATP + UDP ⇌ ADP + UTP in the nucleus_0. ATP UDP phosphotransferase n0 (EC 2.7.4.6), encoded by 98189 or 88956.
- ATP + UDP ⇌ ADP + UTP in the peroxisome_0. ATP UDP phosphotransferase x0 (EC 2.7.4.6), encoded by 98189 or 88956.
- H2O + UTP → Phosphate + UDP + H+ in the Golgi_0. UTP phosphohydrolase g0 (EC 3.6.1.15, 3.6.1.39, 3.6.1.5), encoded by 84198 or 98133.
- H2O + CMP ⇌ Phosphate + Cytidine in the cytosol_0. Cytidine-5'-monophosphate phosphohydrolase (EC 3.1.3.5, 3.1.3.91), encoded by 106294.
- H2O + CTP → Phosphate + H+ + CDP in the Golgi_0. CTP phosphohydrolase g0 (EC 3.6.1.15, 3.6.1.5), encoded by 84198 or 98133.
- H2O + CDP → Phosphate + CMP + 2 H+ in the Golgi_0. CDP phosphohydrolase g0 (EC 3.6.1.5, 3.6.1.6), encoded by 84198 or 98133.
- ATP + CDP ⇌ ADP + CTP in the stroma_0. ATP CDP phosphotransferase d0 (EC 2.7.4.6), encoded by 98189 or 88956.
- ATP + CDP ⇌ ADP + CTP in the mitochondria_0. ATP CDP phosphotransferase m0 (EC 2.7.4.6), encoded by 98189 or 88956.
- ATP + CDP ⇌ ADP + CTP in the nucleus_0. ATP CDP phosphotransferase n0 (EC 2.7.4.6), encoded by 98189 or 88956.
- ATP + CDP ⇌ ADP + CTP in the peroxisome_0. ATP CDP phosphotransferase x0 (EC 2.7.4.6), encoded by 98189 or 88956.
- H2O + 2 ATP + L-Glutamine + H2CO3 → 2 ADP + Phosphate + L-Glutamate + 2 H+ + Carbamoylphosphate in the stroma_0. hydrogen carbonate L glutamine amido ligase ADP forming carbamate phosphorylating d0 (EC 6.3.5.5), encoded by 104797 or 105618.
- L-Aspartate + Carbamoylphosphate ⇌ Phosphate + H+ + N-Carbamoyl-L-aspartate in the stroma_0. Carbamoyl-phosphate:L-aspartate carbamoyltransferase (EC 2.1.3.2), encoded by 98407.
- H2O + S-Dihydroorotate ⇌ H+ + N-Carbamoyl-L-aspartate in the stroma_0. (S)-Dihydroorotate amidohydrolase (EC 3.5.2.3), encoded by 59264.
- NADP + Hydrouracil ⇌ NADPH + H+ + Uracil in the stroma_0. 5,6-Dihydrouracil:NADP+ oxidoreductase (EC 1.3.1.2), encoded by 109450.
- Uracil + PRPP → PPi + H+ + UMP in the stroma_0. UMP diphosphate phospho alpha D ribosyltransferase d0 (EC 2.4.2.9), encoded by 97665.
- H2O + H+ + dCMP → NH3 + dUMP in the cytosol_0. dCMP aminohydrolase (EC 3.5.4.12), encoded by 112737.
- 5-10-Methylenetetrahydrofolate + dUMP → dTMP + Dihydrofolate in the cytosol_0. 5,10-Methylenetetrahydrofolate:dUMP C-methyltransferase (EC 2.1.1.45), encoded by 58650.
- ATP + H+ + dTMP ⇌ ADP + dTDP in the cytosol_0. ATP:dTMP phosphotransferase (EC 2.7.4.12, 2.7.4.13, 2.7.4.9), encoded by 78442.
- H2O + dTDP → Phosphate + 2 H+ + dTMP in the cytosol_0. dTDP phosphohydrolase (EC 3.6.1.5, 3.6.1.6), encoded by 84198 or 98133.
- ATP + dTDP ⇌ ADP + TTP in the cytosol_0. ATP dTDP phosphotransferase (EC 2.7.4.6), encoded by 98189 or 88956.
- H2O + TTP → Phosphate + H+ + dTDP in the cytosol_0. dTTP nucleotidohydrolase (EC 3.6.1.15, 3.6.1.39, 3.6.1.5), encoded by 84198 or 98133.
- PRPP + Orotate → PPi + H+ + Orotidylic acid in the cytosol_0. Orotidine 5 phosphate diphosphate phospho alpha D ribosyl transferase (EC 2.4.2.10), encoded by 80764.
- H+ + Orotidylic acid → CO2 + UMP in the cytosol_0. orotidine 5 phosphate carboxy lyase UMP forming (EC 4.1.1.23), encoded by 80764.
- H2O + S-Dihydroorotate ⇌ H+ + N-Carbamoyl-L-aspartate in the cytosol_0. (S)-Dihydroorotate amidohydrolase (EC 3.5.2.3), encoded by 59264.
- ATP + dTDP ⇌ ADP + TTP in the stroma_0. ATP dTDP phosphotransferase d0 (EC 2.7.4.6), encoded by 98189 or 88956.
- ATP + dTDP ⇌ ADP + TTP in the nucleus_0. ATP dTDP phosphotransferase n0 (EC 2.7.4.6), encoded by 98189 or 88956.
- ATP + dTDP ⇌ ADP + TTP in the peroxisome_0. ATP dTDP phosphotransferase x0 (EC 2.7.4.6), encoded by 98189 or 88956.
- ATP + H+ + dTMP ⇌ ADP + dTDP in the mitochondria_0. ATP:dTMP phosphotransferase (EC 2.7.4.12, 2.7.4.13, 2.7.4.9), encoded by 78442.
- ATP + dTDP ⇌ ADP + TTP in the mitochondria_0. ATP dTDP phosphotransferase m0 (EC 2.7.4.6), encoded by 98189 or 88956.
- H2O + TTP → Phosphate + H+ + dTDP in the Golgi_0. dTTP nucleotidohydrolase (EC 3.6.1.15, 3.6.1.39, 3.6.1.5), encoded by 84198 or 98133.
- H2O + dTDP → Phosphate + 2 H+ + dTMP in the Golgi_0. dTDP phosphohydrolase g0 (EC 3.6.1.5, 3.6.1.6), encoded by 84198 or 98133.
- H2O + Hydrouracil → H+ + 3-Ureidopropanoate in the cytosol_0. 5,6-Dihydrouracil amidohydrolase (EC 3.5.2.2), encoded by 107170.
- H2O + 2 H+ + 3-Ureidopropanoate → CO2 + NH3 + beta-Alanine in the cytosol_0. N-Carbamoyl-beta-alanine amidohydrolase (EC 3.5.1.6), encoded by 107980.
- H2O + Hydrouracil → H+ + 3-Ureidopropanoate in the endoplasmic_Reticulum_0. 5,6-Dihydrouracil amidohydrolase (EC 3.5.2.2), encoded by 107170.
- ATP + dCDP ⇌ ADP + dCTP in the cytosol_0. ATP dCDP phosphotransferase (EC 2.7.4.6), encoded by 98189 or 88956.
- ATP + dCDP ⇌ ADP + dCTP in the stroma_0. ATP dCDP phosphotransferase d0 (EC 2.7.4.6), encoded by 98189 or 88956.
- ATP + dCDP ⇌ ADP + dCTP in the mitochondria_0. ATP dCDP phosphotransferase m0 (EC 2.7.4.6), encoded by 98189 or 88956.
- ATP + dCDP ⇌ ADP + dCTP in the nucleus_0. ATP dCDP phosphotransferase n0 (EC 2.7.4.6), encoded by 98189 or 88956.
- ATP + dCDP ⇌ ADP + dCTP in the peroxisome_0. ATP dCDP phosphotransferase x0 (EC 2.7.4.6), encoded by 98189 or 88956.
- ATP + dUDP ⇌ ADP + dUTP in the cytosol_0. ATP dUDP phosphotransferase (EC 2.7.4.6), encoded by 98189 or 88956.
- H2O + dUTP → PPi + 2 H+ + dUMP in the cytosol_0. dUTP nucleotidohydrolase (EC 3.6.1.19, 3.6.1.23), encoded by 97460.
- ATP + dUDP ⇌ ADP + dUTP in the stroma_0. ATP dUDP phosphotransferase d0 (EC 2.7.4.6), encoded by 98189 or 88956.
- ATP + dUDP ⇌ ADP + dUTP in the mitochondria_0. ATP dUDP phosphotransferase m0 (EC 2.7.4.6), encoded by 98189 or 88956.
- ATP + dUDP ⇌ ADP + dUTP in the nucleus_0. ATP dUDP phosphotransferase n0 (EC 2.7.4.6), encoded by 98189 or 88956.
- ATP + dUDP ⇌ ADP + dUTP in the peroxisome_0. ATP dUDP phosphotransferase x0 (EC 2.7.4.6), encoded by 98189 or 88956.

Genes: 84198, 98133, 98189, 88956, 88986, 106294, 55251, 104797, 105618, 107980, 80764, 97665, 109450, 98407, 112737, 59264, 78442, 97460, 58650, 107170

Subsystem: Pyrimidine metabolism